pairedModel_Abiotrophia_defectiva_ATCC_49176_Acidaminococcus_fermentans_DSM_20731 (dwelkie/iJB785-Matlab-2016-PNAS): genome-scale metabolic model of Abiotrophia defectiva ATCC 49176
File pairedModel_Abiotrophia_defectiva_ATCC_49176_Acidaminococcus_fermentans_DSM_20731.mat in the GitHub repository dwelkie/iJB785-Matlab-2016-PNAS.

The model has 2320 reactions, 5248 metabolites and 1242 genes. Metabolites by compartment: unstated 3108, cytosol 1741, extracellular space 228, compartment u 160, a 4, compartment r 4, boundary 2, tm 1.

Subsystems (reactions, genes):
- Glycerophospholipid metabolism: 268, 33
- Transport, extracellular: 245, 181
- Transport, intercellular: 230, 0
- Fatty acid synthesis: 184, 11
- Exchange and demand reactions: 161, 0
- Nucleotide interconversion: 115, 44
- Cell wall biosynthesis: 70, 34
- Valine, leucine, and isoleucine metabolism: 48, 33
- Glycolysis/gluconeogenesis: 47, 52
- Folate metabolism: 40, 27
- Methionine and cysteine metabolism: 39, 34
- NAD metabolism: 37, 27
- Peptide metabolism: 36, 8
- Pyruvate metabolism: 34, 38
- Fatty acid oxidation: 33, 14
- Arginine and Proline Metabolism: 32, 37
- Lipopolysaccharide biosynthesis: 32, 16
- Terpenoid backbone biosynthesis: 31, 19
- Starch and sucrose metabolism: 30, 17
- Pyrimidine synthesis: 29, 32
- Aminosugar metabolism: 28, 30
- Glycine, serine, alanine and threonine metabolism: 28, 33
- Histidine metabolism: 27, 27
- Pentose phosphate pathway: 27, 33
- Citric acid cycle: 25, 21
- Pyrimidine catabolism: 24, 18
- Purine synthesis: 22, 20
- Phenylalanine metabolism: 22, 31
- Vitamin B2 metabolism: 19, 19
- CoA synthesis: 18, 17
- Ubiquinone and other terpenoid-quinone biosynthesis: 18, 0
- Butanoate metabolism: 18, 10
- Glyoxylate and dicarboxylate metabolism: 18, 17
- Alanine and aspartate metabolism: 16, 24
- Lysine metabolism: 16, 15
- Exchange/demand reaction: 15, 210
- Thiamine metabolism: 14, 15
- Vitamin B6 metabolism: 13, 15
- Pentose and glucuronate interconversions: 13, 15
- Fructose and mannose metabolism: 13, 15
- Glutamate metabolism: 13, 12
- Purine catabolism: 12, 11
- Propanoate metabolism: 12, 17
- Vitamin B12 metabolism: 12, 1
- Tryptophan metabolism: 12, 10
- Urea cycle: 10, 10
- Unassigned: 9, 11
- Nucleotide salvage pathway: 8, 7
- Tyrosine metabolism: 8, 12
- Glutathione metabolism: 7, 10
- Cholesterol metabolism: 7, 5
- Galactose metabolism: 7, 10
- Nucleotide sugar metabolism: 6, 7
- Plant polysaccharide degradation: 6, 5
- Biotin metabolism: 6, 8
- Reactions with no subsystem: 5, 3
- beta-Alanine metabolism: 4, 3
- Sulfur metabolism: 4, 9
- Aminobenzoate degradation: 3, 3
- Energy metabolism: 3, 18
- Heme synthesis: 3, 3
- ROS detoxification: 3, 6
- Ascorbate and aldarate metabolism: 3, 4
- tRNA Charging: 2, 3
- Oxidative phosphorylation: 2, 3
- Others: 2, 2
- Miscellaneous: 2, 0
- Stickland reaction: 2, 0
- Methane metabolism: 1, 2
- N-glycan synthesis: 1, 1
- Naphthalene degradation: 1, 1
- Biosynthesis of siderophore group nonribosomal peptides: 1, 1
- Selenoamino acid metabolism: 1, 1
- Benzoate degradation: 1, 3
- Tetrahydrobiopterin metabolism: 1, 1
- Squalene and cholesterol synthesis: 1, 1
- Taurine and hypotaurine metabolism: 1, 2
- Vitamin A metabolism: 1, 1
- Carbon fixation in photosynthetic organisms: 1, 1
- Bile acid synthesis: 1, 1

Biomass reaction biomass0: 0.0079397 Abiotrophia_defectiva_ATCC_49176_nadp + 0.0079397 Abiotrophia_defectiva_ATCC_49176_ACP + 0.0079397 Abiotrophia_defectiva_ATCC_49176_coa + 37.16 Abiotrophia_defectiva_ATCC_49176_h2o + 0.0079397 Abiotrophia_defectiva_ATCC_49176_amet + 0.0079397 Abiotrophia_defectiva_ATCC_49176_nad + 0.40933 Abiotrophia_defectiva_ATCC_49176_gly + 41.2914 Abiotrophia_defectiva_ATCC_49176_atp + 0.042403 Abiotrophia_defectiva_ATCC_49176_gtp + 0.0079397 Abiotrophia_defectiva_ATCC_49176_thmpp + 0.0079397 Abiotrophia_defectiva_ATCC_49176_adocbl + 0.14833 Abiotrophia_defectiva_ATCC_49176_asp_L + 0.0079397 Abiotrophia_defectiva_ATCC_49176_10fthf + 0.0079397 Abiotrophia_defectiva_ATCC_49176_thf + 0.26756 Abiotrophia_defectiva_ATCC_49176_ala_L + 0.26101 Abiotrophia_defectiva_ATCC_49176_gln_L + 0.26101 Abiotrophia_defectiva_ATCC_49176_glu_L + 0.081948 Abiotrophia_defectiva_ATCC_49176_his_L + 0.34746 Abiotrophia_defectiva_ATCC_49176_leu_L + 0.18684 Abiotrophia_defectiva_ATCC_49176_thr_L + 0.0079397 Abiotrophia_defectiva_ATCC_49176_2dmmq8 + 0.0079397 Abiotrophia_defectiva_ATCC_49176_mqn8 + 0.056954 Abiotrophia_defectiva_ATCC_49176_cys_L + 0.1934 Abiotrophia_defectiva_ATCC_49176_arg_L + 0.14833 Abiotrophia_defectiva_ATCC_49176_asn_L + 0.0079397 Abiotrophia_defectiva_ATCC_49176_ca2 + 0.0079397 Abiotrophia_defectiva_ATCC_49176_so4 + 0.0085871 Abiotrophia_defectiva_ATCC_49176_pg180 + 0.0085871 Abiotrophia_defectiva_ATCC_49176_clpn180 + 0.0085871 Abiotrophia_defectiva_ATCC_49176_pgai17 + 0.0085871 Abiotrophia_defectiva_ATCC_49176_clpnai17 + 0.0085871 Abiotrophia_defectiva_ATCC_49176_pgi17 + 0.0085871 Abiotrophia_defectiva_ATCC_49176_clpni17 + 0.026124 Abiotrophia_defectiva_ATCC_49176_ctp + 0.0079397 Abiotrophia_defectiva_ATCC_49176_cobalt2 + 0.028225 Abiotrophia_defectiva_ATCC_49176_utp + 0.0079397 Abiotrophia_defectiva_ATCC_49176_cu2 + 0.3237 Abiotrophia_defectiva_ATCC_49176_lys_L + 0.0079397 Abiotrophia_defectiva_ATCC_49176_q8 + 0.0079397 Abiotrophia_defectiva_ATCC_49176_fe2 + 0.0079397 Abiotrophia_defectiva_ATCC_49176_fe3 + 0.0079397 Abiotrophia_defectiva_ATCC_49176_fad + 0.0169 Abiotrophia_defectiva_ATCC_49176_dttp + 0.0079397 Abiotrophia_defectiva_ATCC_49176_gthrd + 0.21675 Abiotrophia_defectiva_ATCC_49176_ser_L + 0.0169 Abiotrophia_defectiva_ATCC_49176_datp + 0.1135 Abiotrophia_defectiva_ATCC_49176_met_L + 0.17619 Abiotrophia_defectiva_ATCC_49176_phe_L + 0.16103 Abiotrophia_defectiva_ATCC_49176_pro_L + 0.11104 Abiotrophia_defectiva_ATCC_49176_tyr_L + 0.0079397 Abiotrophia_defectiva_ATCC_49176_pheme + 0.27043 Abiotrophia_defectiva_ATCC_49176_ile_L + 0.0018061 Abiotrophia_defectiva_ATCC_49176_udcpdp + 0.0079397 Abiotrophia_defectiva_ATCC_49176_k + 0.0079397 Abiotrophia_defectiva_ATCC_49176_5mthf + 0.0079397 Abiotrophia_defectiva_ATCC_49176_mg2 + 0.0079397 Abiotrophia_defectiva_ATCC_49176_mn2 + 0.0079397 Abiotrophia_defectiva_ATCC_49176_ptrc + 0.0018061 Abiotrophia_defectiva_ATCC_49176_PGP + 0.0085871 Abiotrophia_defectiva_ATCC_49176_pe180 + 0.0085871 Abiotrophia_defectiva_ATCC_49176_peai17 + 0.0085871 Abiotrophia_defectiva_ATCC_49176_pei17 + 0.0079397 Abiotrophia_defectiva_ATCC_49176_pydx5p + 0.0079397 Abiotrophia_defectiva_ATCC_49176_ribflv + 0.0099768 Abiotrophia_defectiva_ATCC_49176_dgtp + 0.0099768 Abiotrophia_defectiva_ATCC_49176_dctp + 0.0079397 Abiotrophia_defectiva_ATCC_49176_spmd + 0.0018061 Abiotrophia_defectiva_ATCC_49176_sttca1 + 0.0018061 Abiotrophia_defectiva_ATCC_49176_ai17tca1 + 0.0018061 Abiotrophia_defectiva_ATCC_49176_i17tca1 + 0.0018061 Abiotrophia_defectiva_ATCC_49176_sttcaglc + 0.0018061 Abiotrophia_defectiva_ATCC_49176_ai17tcaglc + 0.0018061 Abiotrophia_defectiva_ATCC_49176_i17tcaglc + 0.0018061 Abiotrophia_defectiva_ATCC_49176_sttcaala_D + 0.0018061 Abiotrophia_defectiva_ATCC_49176_ai17tcaala_D + 0.0018061 Abiotrophia_defectiva_ATCC_49176_i17tcaala_D + 0.0018061 Abiotrophia_defectiva_ATCC_49176_tcam + 0.0018061 Abiotrophia_defectiva_ATCC_49176_sttcaacgam + 0.0018061 Abiotrophia_defectiva_ATCC_49176_ai17tcaacgam + 0.0018061 Abiotrophia_defectiva_ATCC_49176_i17tcaacgam + 0.0018061 Abiotrophia_defectiva_ATCC_49176_glyc45tcaala_D + 0.0018061 Abiotrophia_defectiva_ATCC_49176_glyc45tcaglc + 0.0018061 Abiotrophia_defectiva_ATCC_49176_glyc45tca + 0.054496 Abiotrophia_defectiva_ATCC_49176_trp_L + 0.30772 Abiotrophia_defectiva_ATCC_49176_val_L + 0.0079397 Abiotrophia_defectiva_ATCC_49176_zn2 + Abiotrophia_defectiva_ATCC_49176_dnarep + Abiotrophia_defectiva_ATCC_49176_proteinsynth + 0.0079397 Abiotrophia_defectiva_ATCC_49176_cl + Abiotrophia_defectiva_ATCC_49176_rnatrans + 0.0079397 Abiotrophia_defectiva_ATCC_49176_sheme => 41.257 Abiotrophia_defectiva_ATCC_49176_h + 41.2491 Abiotrophia_defectiva_ATCC_49176_pi + 0.1849 Abiotrophia_defectiva_ATCC_49176_ppi + 41.257 Abiotrophia_defectiva_ATCC_49176_adp + 0.0079397 Abiotrophia_defectiva_ATCC_49176_apoACP + 0.0079397 Abiotrophia_defectiva_ATCC_49176_cbi + Abiotrophia_defectiva_ATCC_49176_biomass + 0.0079397 Abiotrophia_defectiva_ATCC_49176_dmbzid + 0.0072242 Abiotrophia_defectiva_ATCC_49176_PGPm1

Biomass reaction biomass0: 35.5403 Acidaminococcus_fermentans_DSM_20731_h2o + 0.0030965 Acidaminococcus_fermentans_DSM_20731_nadp + 0.21909 Acidaminococcus_fermentans_DSM_20731_glu_L + 0.0030965 Acidaminococcus_fermentans_DSM_20731_nad + 0.0030965 Acidaminococcus_fermentans_DSM_20731_ACP + 0.0030965 Acidaminococcus_fermentans_DSM_20731_coa + 40.1102 Acidaminococcus_fermentans_DSM_20731_atp + 0.13541 Acidaminococcus_fermentans_DSM_20731_gtp + 0.0030965 Acidaminococcus_fermentans_DSM_20731_thmpp + 0.21909 Acidaminococcus_fermentans_DSM_20731_gln_L + 0.0030965 Acidaminococcus_fermentans_DSM_20731_adocbl + 0.20083 Acidaminococcus_fermentans_DSM_20731_asp_L + 0.0030965 Acidaminococcus_fermentans_DSM_20731_ptrc + 0.0030965 Acidaminococcus_fermentans_DSM_20731_10fthf + 0.0030965 Acidaminococcus_fermentans_DSM_20731_thf + 0.42793 Acidaminococcus_fermentans_DSM_20731_ala_L + 0.50987 Acidaminococcus_fermentans_DSM_20731_gly + 0.079264 Acidaminococcus_fermentans_DSM_20731_his_L + 0.37539 Acidaminococcus_fermentans_DSM_20731_leu_L + 0.21107 Acidaminococcus_fermentans_DSM_20731_thr_L + 0.0030965 Acidaminococcus_fermentans_DSM_20731_amet + 0.076146 Acidaminococcus_fermentans_DSM_20731_cys_L + 0.2467 Acidaminococcus_fermentans_DSM_20731_arg_L + 0.20083 Acidaminococcus_fermentans_DSM_20731_asn_L + 0.28544 Acidaminococcus_fermentans_DSM_20731_lys_L + 0.1278 Acidaminococcus_fermentans_DSM_20731_met_L + 0.0030965 Acidaminococcus_fermentans_DSM_20731_ca2 + 0.010648 Acidaminococcus_fermentans_DSM_20731_pg180 + 0.010648 Acidaminococcus_fermentans_DSM_20731_clpn180 + 0.010648 Acidaminococcus_fermentans_DSM_20731_pgai17 + 0.010648 Acidaminococcus_fermentans_DSM_20731_clpnai17 + 0.010648 Acidaminococcus_fermentans_DSM_20731_pgi17 + 0.010648 Acidaminococcus_fermentans_DSM_20731_clpni17 + 0.0030965 Acidaminococcus_fermentans_DSM_20731_cobalt2 + 0.090832 Acidaminococcus_fermentans_DSM_20731_utp + 0.084104 Acidaminococcus_fermentans_DSM_20731_ctp + 0.0030965 Acidaminococcus_fermentans_DSM_20731_cu2 + 0.017892 Acidaminococcus_fermentans_DSM_20731_dctp + 0.0030965 Acidaminococcus_fermentans_DSM_20731_q8 + 0.0030965 Acidaminococcus_fermentans_DSM_20731_mqn8 + 0.0030965 Acidaminococcus_fermentans_DSM_20731_fad + 0.0030965 Acidaminococcus_fermentans_DSM_20731_fe2 + 0.0030965 Acidaminococcus_fermentans_DSM_20731_fe3 + 0.0030965 Acidaminococcus_fermentans_DSM_20731_ribflv + 0.014148 Acidaminococcus_fermentans_DSM_20731_dttp + 0.0030965 Acidaminococcus_fermentans_DSM_20731_gthrd + 0.17946 Acidaminococcus_fermentans_DSM_20731_ser_L + 0.014148 Acidaminococcus_fermentans_DSM_20731_datp + 0.0030965 Acidaminococcus_fermentans_DSM_20731_2dmmq8 + 0.15452 Acidaminococcus_fermentans_DSM_20731_phe_L + 0.18435 Acidaminococcus_fermentans_DSM_20731_pro_L + 0.12068 Acidaminococcus_fermentans_DSM_20731_tyr_L + 0.0030965 Acidaminococcus_fermentans_DSM_20731_spmd + 0.0030965 Acidaminococcus_fermentans_DSM_20731_pheme + 0.025011 Acidaminococcus_fermentans_DSM_20731_colipa + 0.2418 Acidaminococcus_fermentans_DSM_20731_ile_L + 0.0030965 Acidaminococcus_fermentans_DSM_20731_k + 0.0030965 Acidaminococcus_fermentans_DSM_20731_5mthf + 0.0030965 Acidaminococcus_fermentans_DSM_20731_mg2 + 0.0030965 Acidaminococcus_fermentans_DSM_20731_mn2 + 0.025011 Acidaminococcus_fermentans_DSM_20731_udcpdp + 0.025011 Acidaminococcus_fermentans_DSM_20731_PGP + 0.010648 Acidaminococcus_fermentans_DSM_20731_pe180 + 0.010648 Acidaminococcus_fermentans_DSM_20731_peai17 + 0.010648 Acidaminococcus_fermentans_DSM_20731_pei17 + 0.0030965 Acidaminococcus_fermentans_DSM_20731_pydx5p + 0.017892 Acidaminococcus_fermentans_DSM_20731_dgtp + 0.0030965 Acidaminococcus_fermentans_DSM_20731_so4 + 0.047202 Acidaminococcus_fermentans_DSM_20731_trp_L + 0.35223 Acidaminococcus_fermentans_DSM_20731_val_L + 0.0030965 Acidaminococcus_fermentans_DSM_20731_zn2 + Acidaminococcus_fermentans_DSM_20731_dnarep + Acidaminococcus_fermentans_DSM_20731_proteinsynth + 0.0030965 Acidaminococcus_fermentans_DSM_20731_cl + Acidaminococcus_fermentans_DSM_20731_rnatrans + 0.0030965 Acidaminococcus_fermentans_DSM_20731_sheme => 40 Acidaminococcus_fermentans_DSM_20731_h + 39.9969 Acidaminococcus_fermentans_DSM_20731_pi + 0.4846 Acidaminococcus_fermentans_DSM_20731_ppi + 40 Acidaminococcus_fermentans_DSM_20731_adp + 0.0030965 Acidaminococcus_fermentans_DSM_20731_apoACP + 0.0030965 Acidaminococcus_fermentans_DSM_20731_cbi + Acidaminococcus_fermentans_DSM_20731_biomass + 0.0030965 Acidaminococcus_fermentans_DSM_20731_dmbzid + 0.025011 Acidaminococcus_fermentans_DSM_20731_PGPm1